One subsystem of model1 (xw685813-arch/ecixeh674), a genome-scale metabolic model of an organism or community that the file does not name: 4 reactions and 3 genes.
The model file names no subsystems; reactions are grouped by the subsystem or pathway that their identifiers have in BiGG, VMH, KEGG or MetaCyc, so a group may be only a fragment of its pathway.

1. Butanoyl-CoA:(acceptor) 2,3-oxidoreductase, EC 1.3.8.1, 1.3.1.44
   NADH + H+ + Crotonyl-CoA → NAD + Butyryl-CoA  (cytosol)
   Genes: yuan-3zusi.CDS.1023

2. L-lysine carboxy-lyase (cadaverine-forming), EC 4.1.1.18
   L-Lysine + H+ → CO2 + Cadaverine  (cytosol)
   Genes: yuan-3zusi.CDS.323

3. 6-Amino-2-oxohexanoate cyclation
   2-Oxo-6-aminocaproate → H2O + H+ + delta1-Piperideine-2-carboxylate  (cytosol)

4. 5-Aminopentanamide amidohydrolase, EC 3.5.1.30
   H2O + 5-Aminopentanamide → NH3 + 5-Aminopentanoate  (cytosol)
   Genes: yuan-3zusi.CDS.136

Genes: yuan-3zusi.CDS.1023, yuan-3zusi.CDS.323, yuan-3zusi.CDS.136

Subsystem: Lysine degradation